Pathway: Nucleotide metabolism - Streptococcus suis YB51 (serotype 3)
KEGG pathway ssuy01232
Organism: Streptococcus suis YB51 (serotype 3) (Prokaryotes > Bacteria > Bacilli > Streptococcus)
Projected from a reference pathway through KEGG orthologs, so not all of it need apply to this organism.
Class: Pathway map

Deoxyribonucleotide biosynthesis, ADP/GDP/CDP/UDP => dATP/dGTP/dCTP/dUTP (module M00053, complete in this genome)
Step 1: ADP => dADP. dADP + Thioredoxin disulfide + H2O <=> Thioredoxin + ADP (R02017, EC 1.17.4.1). Catalysed by ribonucleoside-diphosphate reductase alpha chain: YB51_6020; ribonucleoside-diphosphate reductase beta chain: YB51_6025.
Step 2: dADP <=> dATP. ATP + dADP <=> ADP + dATP (R01137, EC 2.7.4.6). Catalysed by nucleoside-diphosphate kinase: YB51_4815.
Step 3: New starting compound: GDP => dGDP. dGDP + Thioredoxin disulfide + H2O <=> GDP + Thioredoxin (R02019, EC 1.17.4.1). Catalysed by ribonucleoside-diphosphate reductase alpha chain: YB51_6020; ribonucleoside-diphosphate reductase beta chain: YB51_6025.
Step 4: dGDP <=> dGTP. ATP + dGDP <=> ADP + dGTP (R01857, EC 2.7.4.6). Catalysed by nucleoside-diphosphate kinase: YB51_4815.
Step 5: New starting compound: CDP => dCDP. dCDP + Thioredoxin disulfide + H2O <=> Thioredoxin + CDP (R02024, EC 1.17.4.1). Catalysed by ribonucleoside-diphosphate reductase alpha chain: YB51_6020; ribonucleoside-diphosphate reductase beta chain: YB51_6025.
Step 6: dCDP <=> dCTP. ATP + dCDP <=> ADP + dCTP (R02326, EC 2.7.4.6). Catalysed by nucleoside-diphosphate kinase: YB51_4815.
Step 7: New starting compound: UDP <=> dUDP. dUDP + Thioredoxin disulfide + H2O <=> Thioredoxin + UDP (R02018, EC 1.17.4.1). Catalysed by ribonucleoside-diphosphate reductase alpha chain: YB51_6020; ribonucleoside-diphosphate reductase beta chain: YB51_6025.
Step 8: dUDP <=> dUTP. ATP + dUDP <=> ADP + dUTP (R02331, EC 2.7.4.6). Catalysed by nucleoside-diphosphate kinase: YB51_4815.

Pyrimidine deoxyribonucleotide biosynthesis, UDP => dTTP (module M00938, complete in this genome)
Step 1: UDP <=> dUDP. Reaction R02018 (YB51_6020, YB51_6025), as in step 7 of module M00053.
Step 2: dUDP <=> dUTP. Reaction R02331 (YB51_4815), as in step 8 of module M00053.
Step 3: dUTP => dUMP. dUTP + H2O <=> dUMP + Diphosphate (R02100, EC 3.6.1.23). Catalysed by dUTP diphosphatase: YB51_9355.
Step 4: dUMP => dTMP. dUMP + 5,10-Methylenetetrahydrofolate <=> Dihydrofolate + dTMP (R02101, EC 2.1.1.45). Catalysed by thymidylate synthase: YB51_4790.
Step 5: dTMP => dTDP. ATP + dTMP <=> ADP + dTDP (R02094, EC 2.7.4.9). Catalysed by dTMP kinase: YB51_4070.
Step 6: dTDP <=> dTTP. ATP + dTDP <=> ADP + dTTP (R02093, EC 2.7.4.6). Catalysed by nucleoside-diphosphate kinase: YB51_4815.

Guanine ribonucleotide biosynthesis, IMP => GDP,GTP (module M00050, complete in this genome)
Step 1: IMP => Xanthosine 5'-phosphate. IMP + NAD+ + H2O <=> Xanthosine 5'-phosphate + NADH + H+ (R01130, EC 1.1.1.205). Catalysed by IMP dehydrogenase: YB51_10015.
Step 2: Xanthosine 5'-phosphate => GMP. ATP + Xanthosine 5'-phosphate + Ammonia <=> AMP + Diphosphate + GMP (R01230, EC 6.3.5.2). Catalysed by GMP synthase (glutamine-hydrolysing): YB51_4915. Alternatively: ATP + Xanthosine 5'-phosphate + L-Glutamine + H2O <=> AMP + Diphosphate + GMP + L-Glutamate (R01231, EC 6.3.5.2). Catalysed by GMP synthase (glutamine-hydrolysing): YB51_4915.
Step 3: GMP <=> GDP. ATP + GMP <=> ADP + GDP (R00332, EC 2.7.4.8). Catalysed by guanylate kinase: YB51_2055.
Step 4: GDP <=> GTP. ATP + GDP <=> ADP + GTP (R00330, EC 2.7.4.6). Catalysed by nucleoside-diphosphate kinase: YB51_4815.

Pyrimidine ribonucleotide biosynthesis, UMP => UDP/UTP,CDP/CTP (module M00052, complete in this genome)
Step 1: UMP <=> UDP. ATP + UMP <=> ADP + UDP (R00158, EC 2.7.4.22). Catalysed by uridylate kinase: YB51_3270.
Step 2: UDP <=> UTP. ATP + UDP <=> ADP + UTP (R00156, EC 2.7.4.6). Catalysed by nucleoside-diphosphate kinase: YB51_4815.
Step 3: UTP => CTP. ATP + UTP + Ammonia <=> ADP + Orthophosphate + CTP (R00571, EC 6.3.4.2). Catalysed by CTP synthase: YB51_1690. Alternatively: ATP + UTP + L-Glutamine + H2O <=> ADP + Orthophosphate + CTP + L-Glutamate (R00573, EC 6.3.4.2). Catalysed by CTP synthase: YB51_1690.
Step 4: CTP <=> CDP. ATP + CDP <=> ADP + CTP (R00570, EC 2.7.4.6). Catalysed by nucleoside-diphosphate kinase: YB51_4815.

Adenine ribonucleotide biosynthesis, IMP => ADP,ATP (module M00049, complete in this genome)
Step 1: IMP => N6-(1,2-Dicarboxyethyl)-AMP. GTP + IMP + L-Aspartate <=> GDP + Orthophosphate + N6-(1,2-Dicarboxyethyl)-AMP (R01135, EC 6.3.4.4). Catalysed by adenylosuccinate synthase: YB51_8920.
Step 2: N6-(1,2-Dicarboxyethyl)-AMP => AMP. N6-(1,2-Dicarboxyethyl)-AMP <=> Fumarate + AMP (R01083, EC 4.3.2.2). Catalysed by adenylosuccinate lyase: YB51_0210.
Step 3: AMP <=> ADP. ATP + AMP <=> 2 ADP (R00127, EC 2.7.4.3). Catalysed by adenylate kinase: YB51_0485.
Step 4: ADP <=> ATP. ATP + NDP <=> ADP + Nucleoside triphosphate (R00331, EC 2.7.4.6). Catalysed by nucleoside-diphosphate kinase: YB51_4815.

Adenine ribonucleotide degradation, AMP => Urate (module M00958, partly present)
Step 1: AMP => IMP. Reaction R00181. No gene is listed for this step.
Step 2: IMP => Inosine. IMP + H2O <=> Inosine + Orthophosphate (R01126, EC 3.1.3.5). Catalysed by 5'-nucleotidase: YB51_6805; 2',3'-cyclic-nucleotide 2'-phosphodiesterase / 3'-nucleotidase / 5'-nucleotidase: YB51_5120; 5'-nucleotidase / UDP-sugar diphosphatase: YB51_9655.
Step 3: From the substrate of step 1: AMP => Adenosine. AMP + H2O <=> Adenosine + Orthophosphate (R00183, EC 3.1.3.5). Catalysed by 5'-nucleotidase: YB51_6805; 2',3'-cyclic-nucleotide 2'-phosphodiesterase / 3'-nucleotidase / 5'-nucleotidase: YB51_5120; 5'-nucleotidase / UDP-sugar diphosphatase: YB51_9655.
Step 4: Adenosine => Inosine. Adenosine + H2O <=> Inosine + Ammonia (R01560, EC 3.5.4.4). Catalysed by adenosine deaminase: YB51_6350.
Step 5: Inosine <=> Hypoxanthine. Inosine + Orthophosphate <=> Hypoxanthine + alpha-D-Ribose 1-phosphate (R01863, EC 2.4.2.1). Catalysed by purine-nucleoside phosphorylase: YB51_6460; purine-nucleoside phosphorylase: YB51_6455.
Step 6: Hypoxanthine => Xanthine. Reaction R01768 or R01769. No gene is listed for this step.
Step 7: Xanthine => Urate. Reaction R02103 or R02107. No gene is listed for this step.

Guanine ribonucleotide degradation, GMP => Urate (module M00959, partly present)
Step 1: GMP => Guanosine. GMP + H2O <=> Guanosine + Orthophosphate (R01227, EC 3.1.3.5). Catalysed by 5'-nucleotidase: YB51_6805; 2',3'-cyclic-nucleotide 2'-phosphodiesterase / 3'-nucleotidase / 5'-nucleotidase: YB51_5120; 5'-nucleotidase / UDP-sugar diphosphatase: YB51_9655.
Step 2: Guanosine <=> Guanine. Guanosine + Orthophosphate <=> Guanine + alpha-D-Ribose 1-phosphate (R02147, EC 2.4.2.1). Catalysed by purine-nucleoside phosphorylase: YB51_6460; purine-nucleoside phosphorylase: YB51_6455.
Step 3: Guanine => Xanthine. Reaction R01676. No gene is listed for this step.
Step 4: Xanthine => Urate. Reaction R02103 or R02107. No gene is listed for this step.

Further reactions
- Adenine <=> AMP. AMP + Diphosphate <=> Adenine + 5-Phospho-alpha-D-ribose 1-diphosphate (R00190, EC 2.4.2.7). Catalysed by adenine phosphoribosyltransferase: YB51_3370.
- Hypoxanthine => IMP. IMP + Diphosphate <=> Hypoxanthine + 5-Phospho-alpha-D-ribose 1-diphosphate (R01132, EC 2.4.2.8). Catalysed by hypoxanthine phosphoribosyltransferase: YB51_0070.
- GMP => IMP. IMP + Ammonia + NADP+ <=> GMP + NADPH + H+ (R01134, EC 1.7.1.7). Catalysed by GMP reductase: YB51_4705.
- dGMP => Deoxyguanosine. dGMP + H2O <=> Deoxyguanosine + Orthophosphate (R01968, EC 3.1.3.5). Catalysed by 5'-nucleotidase: YB51_6805; 2',3'-cyclic-nucleotide 2'-phosphodiesterase / 3'-nucleotidase / 5'-nucleotidase: YB51_5120; 5'-nucleotidase / UDP-sugar diphosphatase: YB51_9655.
- Deoxyguanosine <=> Guanine. Deoxyguanosine + Orthophosphate <=> Guanine + 2-Deoxy-D-ribose 1-phosphate (R01969, EC 2.4.2.1). Catalysed by purine-nucleoside phosphorylase: YB51_6460; purine-nucleoside phosphorylase: YB51_6455.
- Guanine => GMP. GMP + Diphosphate <=> Guanine + 5-Phospho-alpha-D-ribose 1-diphosphate (R01229, EC 2.4.2.8). Catalysed by hypoxanthine phosphoribosyltransferase: YB51_0070.
- dGMP <=> dGDP. ATP + dGMP <=> ADP + dGDP (R02090, EC 2.7.4.8). Catalysed by guanylate kinase: YB51_2055.
- Uracil => UMP. UMP + Diphosphate <=> Uracil + 5-Phospho-alpha-D-ribose 1-diphosphate (R00966, EC 2.4.2.9). Catalysed by uracil phosphoribosyltransferase: YB51_6865; pyrimidine operon attenuation protein / uracil phosphoribosyltransferase: YB51_4565.
- UMP => Uridine. UMP + H2O <=> Uridine + Orthophosphate (R00963, EC 3.1.3.5, 3.1.3.-). Catalysed by 5'-nucleotidase: YB51_6805; 2',3'-cyclic-nucleotide 2'-phosphodiesterase / 3'-nucleotidase / 5'-nucleotidase: YB51_5120; 5'-nucleotidase / UDP-sugar diphosphatase: YB51_9655; pyrimidine 5'-nucleotidase: YB51_4370.
- Uridine => UMP. ATP + Uridine <=> ADP + UMP (R00964, EC 2.7.1.48). Catalysed by uridine kinase: YB51_7290.
- Uridine => UMP. GTP + Uridine <=> GDP + UMP (R00968, EC 2.7.1.48). Catalysed by uridine kinase: YB51_7290.
- Uridine <=> Uracil. Uridine + Orthophosphate <=> Uracil + alpha-D-Ribose 1-phosphate (R01876, EC 2.4.2.2). Catalysed by pyrimidine-nucleoside phosphorylase: YB51_5490.
- CMP => Cytidine. CMP + H2O <=> Cytidine + Orthophosphate (R00511, EC 3.1.3.5, 3.1.3.-). Catalysed by 5'-nucleotidase: YB51_6805; 2',3'-cyclic-nucleotide 2'-phosphodiesterase / 3'-nucleotidase / 5'-nucleotidase: YB51_5120; 5'-nucleotidase / UDP-sugar diphosphatase: YB51_9655; pyrimidine 5'-nucleotidase: YB51_4370.
- Cytidine => CMP. ATP + Cytidine <=> ADP + CMP (R00513, EC 2.7.1.48). Catalysed by uridine kinase: YB51_7290.
- CMP <=> CDP. ATP + CMP <=> ADP + CDP (R00512, EC 2.7.4.25). Catalysed by CMP/dCMP kinase: YB51_3535.
- Cytidine => CMP. GTP + Cytidine <=> GDP + CMP (R00517, EC 2.7.1.48). Catalysed by uridine kinase: YB51_7290.
- Cytidine => Uridine. Cytidine + H2O <=> Uridine + Ammonia (R01878, EC 3.5.4.5). Catalysed by cytidine deaminase: YB51_5480, YB51_6155.
- Cytidine <=> Cytosine. Cytidine + Orthophosphate <=> Cytosine + alpha-D-Ribose 1-phosphate (R02296, EC 2.4.2.2). Catalysed by pyrimidine-nucleoside phosphorylase: YB51_5490.
- dCMP => dUMP. dCMP + H2O <=> dUMP + Ammonia (R01663, EC 3.5.4.12). Catalysed by dCMP deaminase: dCMP deaminase (YB51_7230).
- dUMP => dUDP. ATP + dUMP <=> ADP + dUDP (R02098, EC 2.7.4.9). Catalysed by dTMP kinase: YB51_4070.
- dUMP => Deoxyuridine. dUMP + H2O <=> Deoxyuridine + Orthophosphate (R02102, EC 3.1.3.5, 3.1.3.-). Catalysed by 5'-nucleotidase: YB51_6805; 2',3'-cyclic-nucleotide 2'-phosphodiesterase / 3'-nucleotidase / 5'-nucleotidase: YB51_5120; 5'-nucleotidase / UDP-sugar diphosphatase: YB51_9655; pyrimidine 5'-nucleotidase: YB51_4370.
- Deoxyuridine => dUMP. ATP + Deoxyuridine <=> ADP + dUMP (R02099, EC 2.7.1.21). Catalysed by thymidine kinase: YB51_4840.
- dCMP => Deoxycytidine. dCMP + H2O <=> Deoxycytidine + Orthophosphate (R01664, EC 3.1.3.5, 3.1.3.-). Catalysed by 5'-nucleotidase: YB51_6805; 2',3'-cyclic-nucleotide 2'-phosphodiesterase / 3'-nucleotidase / 5'-nucleotidase: YB51_5120; 5'-nucleotidase / UDP-sugar diphosphatase: YB51_9655; pyrimidine 5'-nucleotidase: YB51_4370.
- dCMP <=> dCDP. ATP + dCMP <=> ADP + dCDP (R01665, EC 2.7.4.25). Catalysed by CMP/dCMP kinase: YB51_3535.
- Deoxycytidine => Deoxyuridine. Deoxycytidine + H2O <=> Deoxyuridine + Ammonia (R02485, EC 3.5.4.5). Catalysed by cytidine deaminase: YB51_5480, YB51_6155.
- dTMP => Thymidine. dTMP + H2O <=> Thymidine + Orthophosphate (R01569, EC 3.1.3.5, 3.1.3.-). Catalysed by 5'-nucleotidase: YB51_6805; 2',3'-cyclic-nucleotide 2'-phosphodiesterase / 3'-nucleotidase / 5'-nucleotidase: YB51_5120; 5'-nucleotidase / UDP-sugar diphosphatase: YB51_9655; pyrimidine 5'-nucleotidase: YB51_4370.
- Thymidine => dTMP. ATP + Thymidine <=> ADP + dTMP (R01567, EC 2.7.1.21). Catalysed by thymidine kinase: YB51_4840.
- Thymidine <=> Thymine. Thymidine + Orthophosphate <=> Thymine + 2-Deoxy-D-ribose 1-phosphate (R01570, EC 2.4.2.2). Catalysed by pyrimidine-nucleoside phosphorylase: YB51_5490.
- dTTP => dTMP. dTTP + H2O <=> dTMP + Diphosphate (R11323, EC 3.6.1.-). Catalysed by nucleoside triphosphate pyrophosphatase: YB51_5115.
- Adenosine <=> Adenine. Adenosine + Orthophosphate <=> Adenine + alpha-D-Ribose 1-phosphate (R01561, EC 2.4.2.1). Catalysed by purine-nucleoside phosphorylase: YB51_6460; purine-nucleoside phosphorylase: YB51_6455.
- Xanthine => Xanthosine 5'-phosphate. Xanthosine 5'-phosphate + Diphosphate <=> Xanthine + 5-Phospho-alpha-D-ribose 1-diphosphate (R02142, EC 2.4.2.8). Catalysed by hypoxanthine phosphoribosyltransferase: YB51_0070.
- Xanthosine 5'-phosphate => Xanthosine. Xanthosine 5'-phosphate + H2O <=> Xanthosine + Orthophosphate (R02719, EC 3.1.3.5). Catalysed by 5'-nucleotidase: YB51_6805; 2',3'-cyclic-nucleotide 2'-phosphodiesterase / 3'-nucleotidase / 5'-nucleotidase: YB51_5120; 5'-nucleotidase / UDP-sugar diphosphatase: YB51_9655.
- Xanthosine <=> Xanthine. Xanthosine + Orthophosphate <=> Xanthine + alpha-D-Ribose 1-phosphate (R02297, EC 2.4.2.1). Catalysed by purine-nucleoside phosphorylase: YB51_6460; purine-nucleoside phosphorylase: YB51_6455.
- ATP => dATP. ATP + Formate <=> dATP + CO2 + H2O (R11634, EC 1.1.98.6). Catalysed by ribonucleoside-triphosphate reductase (formate): YB51_9665.
- GTP => dGTP. GTP + Formate <=> dGTP + CO2 + H2O (R11633, EC 1.1.98.6). Catalysed by ribonucleoside-triphosphate reductase (formate): YB51_9665.
- UTP => UMP. UTP + H2O <=> UMP + Diphosphate (R00662, EC 3.6.1.-). Catalysed by nucleoside triphosphate pyrophosphatase: YB51_5115.
- UTP => dUTP. UTP + Formate <=> dUTP + CO2 + H2O (R11635, EC 1.1.98.6). Catalysed by ribonucleoside-triphosphate reductase (formate): YB51_9665.
- CTP => CMP. CTP + H2O <=> CMP + Diphosphate (R00515, EC 3.6.1.-). Catalysed by nucleoside triphosphate pyrophosphatase: YB51_5115.
- CTP => dCTP. CTP + Formate <=> dCTP + CO2 + H2O (R11636, EC 1.1.98.6). Catalysed by ribonucleoside-triphosphate reductase (formate): YB51_9665.
- XTP => Xanthosine 5'-phosphate. XTP + H2O <=> Xanthosine 5'-phosphate + Diphosphate (R02720, EC 3.6.1.66). Catalysed by XTP/dITP diphosphohydrolase: YB51_7640.
- dIDP <=> dITP. ATP + dIDP <=> ADP + dITP (R03530, EC 2.7.4.6). Catalysed by nucleoside-diphosphate kinase: YB51_4815.
- dITP => 2'-Deoxyinosine 5'-phosphate. dITP + H2O <=> 2'-Deoxyinosine 5'-phosphate + Diphosphate (R03531, EC 3.6.1.66). Catalysed by XTP/dITP diphosphohydrolase: YB51_7640.
- 2'-Deoxyinosine 5'-phosphate => Deoxyinosine. 2'-Deoxyinosine 5'-phosphate + H2O <=> Deoxyinosine + Orthophosphate (R12958, EC 3.1.3.5). Catalysed by 5'-nucleotidase: YB51_6805; 2',3'-cyclic-nucleotide 2'-phosphodiesterase / 3'-nucleotidase / 5'-nucleotidase: YB51_5120; 5'-nucleotidase / UDP-sugar diphosphatase: YB51_9655.
- Deoxyinosine <=> Hypoxanthine. Deoxyinosine + Orthophosphate <=> Hypoxanthine + 2-Deoxy-D-ribose 1-phosphate (R02748, EC 2.4.2.1). Catalysed by purine-nucleoside phosphorylase: YB51_6460; purine-nucleoside phosphorylase: YB51_6455.
- IDP <=> ITP. ATP + IDP <=> ADP + ITP (R00722, EC 2.7.4.6). Catalysed by nucleoside-diphosphate kinase: YB51_4815.
- dAMP <=> dADP. ATP + dAMP <=> ADP + dADP (R01547, EC 2.7.4.3). Catalysed by adenylate kinase: YB51_0485.
- dAMP => Deoxyadenosine. dAMP + H2O <=> Deoxyadenosine + Orthophosphate (R02088, EC 3.1.3.5). Catalysed by 5'-nucleotidase: YB51_6805; 2',3'-cyclic-nucleotide 2'-phosphodiesterase / 3'-nucleotidase / 5'-nucleotidase: YB51_5120; 5'-nucleotidase / UDP-sugar diphosphatase: YB51_9655.
- Deoxyadenosine => Deoxyinosine. Deoxyadenosine + H2O <=> Deoxyinosine + Ammonia (R02556, EC 3.5.4.4). Catalysed by adenosine deaminase: YB51_6350.
- Deoxyadenosine <=> Adenine. Deoxyadenosine + Orthophosphate <=> Adenine + 2-Deoxy-D-ribose 1-phosphate (R02557, EC 2.4.2.1). Catalysed by purine-nucleoside phosphorylase: YB51_6460; purine-nucleoside phosphorylase: YB51_6455.

Modules complete in this genome
- Adenine ribonucleotide biosynthesis, IMP => ADP,ATP (M00049)
- Guanine ribonucleotide biosynthesis, IMP => GDP,GTP (M00050)
- Pyrimidine ribonucleotide biosynthesis, UMP => UDP/UTP,CDP/CTP (M00052)
- Deoxyribonucleotide biosynthesis, ADP/GDP/CDP/UDP => dATP/dGTP/dCTP/dUTP (M00053)
- Pyrimidine deoxyribonucleotide biosynthesis, UDP => dTTP (M00938)
